input (galaxyproject/tools-iuc): Amino sugar and nucleotide sugar metabolism
Organism: an organism or community that the file does not name
4 reactions.
The model file names no subsystems; reactions are grouped by the subsystem or pathway that their identifiers have in BiGG, VMH, KEGG or MetaCyc, so a group may be only a fragment of its pathway.

1. Acetyl-CoA:D-glucosamine-1-phosphate N-acetyltransferase (rxn03638_c0), EC 2.3.1.157
   Acetyl-CoA + D-Glucosamine1-phosphate -> CoA + H+ + N-Acetyl-D-glucosamine1-phosphate  (cytosol)

2. UTP:N-acetyl-alpha-D-glucosamine-1-phosphate uridylyltransferase (rxn00293_c0), EC 2.7.7.23
   UTP + N-Acetyl-D-glucosamine1-phosphate <-> PPi + UDP-N-acetylglucosamine  (cytosol)

3. Phosphoenolpyruvate:UDP-N-acetyl-D-glucosamine 1-carboxyvinyl-transferase (rxn00461_c0), EC 2.5.1.7
   Phosphoenolpyruvate + UDP-N-acetylglucosamine -> Phosphate + UDP-N-acetylglucosamine enolpyruvate  (cytosol)

4. UDP-N-acetylmuramate:NADP+ oxidoreductase (rxn02285_c0), EC 1.1.1.158, 1.3.1.98
   H+ + NADPH + UDP-N-acetylglucosamine enolpyruvate -> NADP + UDP-MurNAc  (cytosol)